One subsystem of model (C-CoMP-STC/GEM-mit1002), a genome-scale metabolic model of an organism or community that the file does not name: 6 reactions and 4 genes.
The model file names no subsystems; reactions are grouped by the subsystem or pathway that their identifiers have in BiGG, VMH, KEGG or MetaCyc, so a group may be only a fragment of its pathway.

- NAD + L-Malate ⇌ NADH + Oxaloacetate + H+ in the cytosol. (S)-malate:NAD+ oxidoreductase (EC 1.1.1.299, 1.1.1.37), encoded by GCF_001077695.1_assembly_NZ_JXRW01000014.1_37_CDS.
- L-Malate ⇌ H2O + Fumarate in the cytosol. (S)-malate hydro-lyase (fumarate-forming) (EC 4.2.1.2), encoded by GCF_001077695.1_assembly_NZ_JXRW01000006.1_43_CDS.
- Isocitrate ⇌ H2O + cis-Aconitate in the cytosol. isocitrate hydro-lyase (cis-aconitate-forming) (EC 4.2.1.3), encoded by GCF_001077695.1_assembly_NZ_JXRW01000040.1_40_CDS.
- Citrate ⇌ H2O + cis-Aconitate in the cytosol. citrate hydro-lyase (cis-aconitate-forming) (EC 4.2.1.4, 4.2.1.3), encoded by GCF_001077695.1_assembly_NZ_JXRW01000040.1_40_CDS.
- Lipoamide + 3-Carboxy-1-hydroxypropyl-ThPP ⇌ TPP + S-Succinyldihydrolipoamide in the cytosol. 3-Carboxy-1-hydroxypropyl-ThPP:lipoamde (EC 1.2.4.2), encoded by GCF_001077695.1_assembly_NZ_JXRW01000042.1_19_CDS.
- 2-Oxoglutarate + TPP + H+ → CO2 + 3-Carboxy-1-hydroxypropyl-ThPP in the cytosol. 2-Oxoglutarate:Thiamin diphosphate 2-oxidoreductase(decarboxylating (EC 1.2.4.2), encoded by GCF_001077695.1_assembly_NZ_JXRW01000042.1_19_CDS.

Subsystem: Citrate cycle (TCA cycle)